Path2Models BMID000000142560: Novobiocin biosynthesis
Organism: Bifidobacterium animalis subsp. lactis B420
2 reactions and 3 genes.
The model assigns no subsystems; reactions are grouped by the KEGG pathway of their KEGG reaction, so a group may be only a fragment of its pathway. Arrows are two-way because the pipeline did not curate directions.

1. L-tyrosine:2-oxoglutarate aminotransferase, EC 2.6.1.1, 2.6.1.5, 2.6.1.57, 2.6.1.9
   2-oxoglutarate + L-tyrosine zwitterion <-> 3-(4-hydroxyphenyl)pyruvate + L-glutamate  (intracellular)
   Genes: W7Y_0254 or W7Y_1228

2. Prephenate:NAD+ oxidoreductase(decarboxylating), EC 1.3.1.12, 1.3.1.43, 1.3.1.52
   prephenate + NAD(+) <-> NADH(2-) + CO(2) + 3-(4-hydroxyphenyl)pyruvate  (intracellular)
   Genes: W7Y_1151

Genes: W7Y_0254, W7Y_1228, W7Y_1151